HepG2_ecModel_batch_MEM (SysBioChalmers/EnzymeConstrained_humanModels): Reactions with no subsystem (part 5 of 13)
Organism: an organism or community that the file does not name
3167 reactions and 1609 genes.

reaction | equation | compartment | EC | gene rule | PMID
arm_HMR_2411: (arm) | 3-oxo-all-cis-6,9,12,15,18-tetracosapentaenoyl-CoA + CoA → pmet_HMR_2411 | peroxisome | - | ACAA1 or MYO5B | -
arm_HMR_2415: (arm) | dihomo-gamma-linolenoyl-CoA + malonyl-CoA → pmet_HMR_2415 | cytosol | - | ELOVL5 or ELOVL1 or ELOVL7 or ELOVL6 or ELOVL2 | -
arm_HMR_2419: (arm) | 3(S)-hydroxy-10,13,16-all-cis-docosatrienoyl-CoA → pmet_HMR_2419 | cytosol | - | PTPLAD1 [HACD3] or HIGD2A or PTPLA [HACD1] or PTPLB [HACD2] | -
arm_HMR_2423: (arm) | linoleoyl-CoA + malonyl-CoA → pmet_HMR_2423 | cytosol | - | ELOVL5 or ELOVL1 or ELOVL7 or ELOVL6 or ELOVL2 | -
arm_HMR_2428: (arm) | (3S)-hydroxy-eicosa-cis,cis-11,14-dienoyl-CoA → pmet_HMR_2428 | cytosol | - | PTPLAD1 [HACD3] or HIGD2A or PTPLA [HACD1] or PTPLB [HACD2] | -
arm_HMR_2433: (arm) | (11Z,14Z)-eicosadienoyl-CoA + malonyl-CoA → pmet_HMR_2433 | cytosol | - | ELOVL5 or ELOVL1 or ELOVL7 or ELOVL6 or ELOVL2 | -
arm_HMR_2435: (arm) | (3S)-hydroxy-docasa-cis,cis-13,16-dienoyl-CoA → pmet_HMR_2435 | cytosol | - | PTPLAD1 [HACD3] or HIGD2A or PTPLA [HACD1] or PTPLB [HACD2] | -
arm_HMR_3444: (arm) | arachidonyl-CoA + FAD → pmet_HMR_3444 | mitochondria | - | ACADVL or ACADM or ACAD9 | -
arm_HMR_3446: (arm) | 2-trans-cis,cis,cis,cis-4,8,11,14-eicosapentaenoyl-CoA + H+ + NADPH → pmet_HMR_3446 | mitochondria | - | DECR1 or DECR2 | -
arm_HMR_3447: (arm) | trans-3-cis-8,11,14-eicosatetraenoyl-CoA → pmet_HMR_3447 | mitochondria | - | ECH1 or ECI1 or ECI2 | -
arm_HMR_3448: (arm) | dihomo-gamma-linolenoyl-CoA + FAD → pmet_HMR_3448 | mitochondria | - | ACADVL or ACADM or ACAD9 | -
arm_HMR_3449: (arm) | H2O + trans-2-cis,cis,cis-8,11,14-eicosatetraenoyl-CoA → pmet_HMR_3449 | mitochondria | - | HADHA or ECHS1 | -
arm_HMR_3450: (arm) | 3(S)-hydroxy-dihomo-gamma-linolenoyl-CoA + NAD+ → pmet_HMR_3450 | mitochondria | - | HSD17B10 or HADHA or HADH | -
arm_HMR_3451: (arm) | 3-oxo-dihomo-gamma-linolenoyl-CoA + CoA → pmet_HMR_3451 | mitochondria | - | HADHA or HADHB or ACAA2 | -
arm_HMR_3452: (arm) | FAD + gamma-linolenoyl-CoA → pmet_HMR_3452 | mitochondria | - | ACADVL or ACADM or ACAD9 | -
arm_HMR_3453: (arm) | (2E,6Z,9Z,12Z)-octadecatetraenoyl-CoA + H2O → pmet_HMR_3453 | mitochondria | - | HADHA or ECHS1 | -
arm_HMR_3454: (arm) | 3(S)-hydroxy-(6Z,9Z,12Z)-octadecatrienoyl-CoA + NAD+ → pmet_HMR_3454 | mitochondria | - | HSD17B10 or HADHA or HADH | -
arm_HMR_3455: (arm) | (4Z,7Z,10Z)-hexadecatrienoyl-CoA + acetyl-CoA → pmet_HMR_3455 | mitochondria | - | HADHA or HADHB or ACAA2 | -
arm_HMR_3456: (arm) | (4Z,7Z,10Z)-hexadecatrienoyl-CoA + O2 → pmet_HMR_3456 | mitochondria | - | ACADVL or ACADM or ACAD9 | -
arm_HMR_3457: (arm) | (2E,4Z,7Z,10Z)-hexadecatetraenoyl-CoA + H+ + NADPH → pmet_HMR_3457 | mitochondria | - | DECR1 or DECR2 | -
arm_HMR_3458: (arm) | (3Z,7Z,10Z)-hexadecatrienoyl-CoA → pmet_HMR_3458 | mitochondria | - | ECI1 or ECI2 | -
arm_HMR_3459: (arm) | arachidonyl-CoA + O2 → pmet_HMR_3459 | peroxisome | - | ACOX3 or ACOX1 | -
arm_HMR_3461: (arm) | 2-trans-cis,cis,cis,cis-4,8,11,14-eicosapentaenoyl-CoA + H+ + NADPH → pmet_HMR_3461 | peroxisome | - | DECR1 or DECR2 | -
arm_HMR_3462: (arm) | trans-3-cis-8,11,14-eicosatetraenoyl-CoA → pmet_HMR_3462 | peroxisome | - | EHHADH or ECI1 or ECI2 | -
arm_HMR_3464: (arm) | 3(S)-hydroxy-dihomo-gamma-linolenoyl-CoA + NAD+ → pmet_HMR_3464 | peroxisome | - | EHHADH or HSD17B4 | -
arm_HMR_3465: (arm) | 3-oxo-dihomo-gamma-linolenoyl-CoA + CoA → pmet_HMR_3465 | peroxisome | - | ACAA1 or MYO5B | -
arm_HMR_3466: (arm) | gamma-linolenoyl-CoA + O2 → pmet_HMR_3466 | peroxisome | - | ACOX3 or ACOX1 | -
arm_HMR_3468: (arm) | 3(S)-hydroxy-(6Z,9Z,12Z)-octadecatrienoyl-CoA + NAD+ → pmet_HMR_3468 | peroxisome | - | EHHADH or HSD17B4 | -
arm_HMR_3469: (arm) | (4Z,7Z,10Z)-hexadecatrienoyl-CoA + acetyl-CoA → pmet_HMR_3469 | peroxisome | - | ACAA1 or MYO5B | -
arm_HMR_3470: (arm) | (4Z,7Z,10Z)-hexadecatrienoyl-CoA + O2 → pmet_HMR_3470 | peroxisome | - | ACOX3 or ACOX1 | -
arm_HMR_3471: (arm) | (2E,4Z,7Z,10Z)-hexadecatetraenoyl-CoA + H+ + NADPH → pmet_HMR_3471 | peroxisome | - | DECR1 or DECR2 | -
arm_HMR_3472: (arm) | (3Z,7Z,10Z)-hexadecatrienoyl-CoA → pmet_HMR_3472 | peroxisome | - | EHHADH or ECI1 or ECI2 | -
arm_HMR_0931: (arm) | arachidonate + H+ + NADPH + O2 → pmet_HMR_0931 | cytosol | - | CYP2D6 or CYP3A5 or CYP19A1 or CYP1A1 or CYP3A7 or CYP2S1 or CYP4F11 or CYP4F12 | -
arm_HMR_0932: (arm) | arachidonate + H+ + NADPH + O2 → pmet_HMR_0932 | cytosol | - | CYP2D6 or CYP3A5 or CYP19A1 or CYP1A1 or CYP3A7 or CYP2S1 or CYP4F11 or CYP4F12 | -
arm_HMR_0933: (arm) | arachidonate + H+ + NADPH + O2 → pmet_HMR_0933 | cytosol | - | CYP2D6 or CYP3A5 or CYP19A1 or CYP1A1 or CYP3A7 or CYP2S1 or CYP4F11 or CYP4F12 | -
arm_HMR_0934: (arm) | arachidonate + H+ + NADPH + O2 → pmet_HMR_0934 | cytosol | - | CYP2D6 or CYP3A5 or CYP19A1 or CYP1A1 or CYP3A7 or CYP2S1 or CYP4F11 or CYP4F12 | -
arm_HMR_0935: (arm) | arachidonate + H+ + NADPH + O2 → pmet_HMR_0935 | cytosol | - | CYP2D6 or CYP3A5 or CYP19A1 or CYP1A1 or CYP3A7 or CYP2S1 or CYP4F11 or CYP4F12 | -
arm_HMR_0936: (arm) | arachidonate + H+ + NADPH + O2 → pmet_HMR_0936 | cytosol | - | CYP2D6 or CYP3A5 or CYP19A1 or CYP1A1 or CYP3A7 or CYP2S1 or CYP4F11 or CYP4F12 | -
arm_HMR_0937: (arm) | arachidonate + H+ + NADPH + O2 → pmet_HMR_0937 | cytosol | - | CYP2D6 or CYP3A5 or CYP19A1 or CYP1A1 or CYP3A7 or CYP2S1 or CYP4F11 or CYP4F12 | -
arm_HMR_0938: (arm) | arachidonate + H+ + NADPH + O2 → pmet_HMR_0938 | cytosol | - | CYP2D6 or CYP3A5 or CYP19A1 or CYP1A1 or CYP3A7 or CYP2S1 or CYP4F11 or CYP4F12 | -
arm_HMR_0939: (arm) | arachidonate + H+ + NADPH + O2 → pmet_HMR_0939 | cytosol | - | CYP2D6 or CYP3A5 or CYP19A1 or CYP1A1 or CYP3A7 or CYP2S1 or CYP4F11 or CYP4F12 | -
arm_HMR_0940: (arm) | arachidonate + H+ + NADPH + O2 → pmet_HMR_0940 | cytosol | - | CYP2D6 or CYP3A5 or CYP19A1 or CYP1A1 or CYP3A7 or CYP2S1 or CYP4F11 or CYP4F12 | -
arm_HMR_0942: (arm) | arachidonate + H+ + NADPH + O2 → pmet_HMR_0942 | cytosol | - | CYP2D6 or CYP3A5 or CYP19A1 or CYP1A1 or CYP3A7 or CYP2S1 or CYP4F11 or CYP4F12 | -
arm_HMR_0943: (arm) | arachidonate + FADH2 + O2 → pmet_HMR_0943 | cytosol | - | CYP2D6 or CYP3A5 or CYP19A1 or CYP1A1 or CYP3A7 or CYP2S1 or CYP4F11 or CYP4F12 | -
arm_HMR_0944: (arm) | arachidonate + FADH2 + O2 → pmet_HMR_0944 | endoplasmic reticulum | - | CYP2D6 or CYP3A5 or CYP19A1 or CYP1A1 or CYP3A7 or CYP2S1 or CYP4F11 or CYP4F12 | -
arm_HMR_0945: (arm) | 5,6-EET + H2O → pmet_HMR_0945 | cytosol | - | EPHX2 or EPHX1 | -
arm_HMR_0946: (arm) | arachidonate + H+ + NADPH + O2 → pmet_HMR_0946 | cytosol | - | CYP2D6 or CYP3A5 or CYP19A1 or CYP1A1 or CYP3A7 or CYP2S1 or CYP4F11 or CYP4F12 | -
arm_HMR_0947: (arm) | arachidonate + FADH2 + O2 → pmet_HMR_0947 | cytosol | - | CYP2D6 or CYP3A5 or CYP19A1 or CYP1A1 or CYP3A7 or CYP2S1 or CYP4F11 or CYP4F12 | -
arm_HMR_0948: (arm) | arachidonate + FADH2 + O2 → pmet_HMR_0948 | endoplasmic reticulum | - | CYP2D6 or CYP3A5 or CYP19A1 or CYP1A1 or CYP3A7 or CYP2S1 or CYP4F11 or CYP4F12 | -
arm_HMR_0949: (arm) | 8,9-EET + H2O → pmet_HMR_0949 | cytosol | - | EPHX2 or EPHX1 | -
arm_HMR_0950: (arm) | arachidonate + H+ + NADPH + O2 → pmet_HMR_0950 | cytosol | - | CYP2D6 or CYP3A5 or CYP19A1 or CYP1A1 or CYP3A7 or CYP2S1 or CYP4F11 or CYP4F12 | -
arm_HMR_0951: (arm) | arachidonate + FADH2 + O2 → pmet_HMR_0951 | cytosol | - | CYP2D6 or CYP3A5 or CYP19A1 or CYP1A1 or CYP3A7 or CYP2S1 or CYP4F11 or CYP4F12 | -
arm_HMR_0953: (arm) | 11,12-EET + H2O → pmet_HMR_0953 | cytosol | - | EPHX2 or EPHX1 | -
arm_HMR_0954: (arm) | arachidonate + H+ + NADPH + O2 → pmet_HMR_0954 | cytosol | - | CYP2D6 or CYP3A5 or CYP19A1 or CYP1A1 or CYP3A7 or CYP2S1 or CYP4F11 or CYP4F12 | -
arm_HMR_0955: (arm) | arachidonate + FADH2 + O2 → pmet_HMR_0955 | cytosol | - | CYP2D6 or CYP3A5 or CYP19A1 or CYP1A1 or CYP3A7 or CYP2S1 or CYP4F11 or CYP4F12 | -
arm_HMR_0956: (arm) | arachidonate + FADH2 + O2 → pmet_HMR_0956 | endoplasmic reticulum | - | CYP2D6 or CYP3A5 or CYP19A1 or CYP1A1 or CYP3A7 or CYP2S1 or CYP4F11 or CYP4F12 | -
arm_HMR_0957: (arm) | 14,15-EET + H2O → pmet_HMR_0957 | cytosol | - | EPHX2 or EPHX1 | -
arm_HMR_0960: (arm) | 5(S)-HPETE + 2 GSH → pmet_HMR_0960 | cytosol | - | GPX7 or PRDX6 or GPX8 or GPX4 or GPX2 or GPX3 or GPX1 | -
arm_HMR_0963: (arm) | 5(S)-HPETE + 2 GSH → pmet_HMR_0963 | mitochondria | - | GPX7 or PRDX6 or GPX8 or GPX4 or GPX2 or GPX3 or GPX1 | -
arm_HMR_0969: (arm) | 5(S)-HETE + H+ + NADPH + O2 → pmet_HMR_0969 | cytosol | - | CYP4F11 or CYP4F2 or CYP4F3 | -
arm_HMR_0973: (arm) | 5(S)-HETE + NADP+ → pmet_HMR_0973 | cytosol | - | DHRS4 or CBR1 | -
arm_HMR_0980: (arm) | 5,12-DiHETE + NADP+ → pmet_HMR_0980 | cytosol | - | DHRS4 or CBR1 | -
arm_HMR_0981: (arm) | 5,12-DiHETE + H+ + NADPH + O2 → pmet_HMR_0981 | cytosol | - | CYP4F11 or CYP4F2 or CYP4F3 | -
arm_HMR_0991: (arm) | 15(S)-HPETE → pmet_HMR_0991 | cytosol | - | CYP2D6 or CYP3A5 or CYP19A1 or CYP1A1 or CYP3A7 or CYP2S1 or CYP4F11 or CYP4F12 | -
arm_HMR_0992: (arm) | 11,12,15-THETA → pmet_HMR_0992 | cytosol | - | CYP2D6 or CYP3A5 or CYP19A1 or CYP1A1 or CYP3A7 or CYP2S1 or CYP4F11 or CYP4F12 | -
arm_HMR_0993: (arm) | 11h-14,15-EETA → pmet_HMR_0993 | cytosol | - | CYP2D6 or CYP3A5 or CYP19A1 or CYP1A1 or CYP3A7 or CYP2S1 or CYP4F11 or CYP4F12 | -
arm_HMR_0994: (arm) | 11,14,15-THETA → pmet_HMR_0994 | cytosol | - | CYP2D6 or CYP3A5 or CYP19A1 or CYP1A1 or CYP3A7 or CYP2S1 or CYP4F11 or CYP4F12 | -
arm_HMR_1002: (arm) | (5S,6S)-epoxy-(15R)-hydroxy-ETE + H2O → pmet_HMR_1002 | cytosol | - | EPHX2 or EPHX1 | -
arm_HMR_1003: (arm) | (5S,6S)-epoxy-(15R)-hydroxy-ETE + H2O → pmet_HMR_1003 | peroxisome | - | EPHX2 or EPHX1 | -
arm_HMR_1004: (arm) | (5S,6S)-epoxy-(15R)-hydroxy-ETE + H2O → pmet_HMR_1004 | endoplasmic reticulum | - | EPHX2 or EPHX1 | -
arm_HMR_1006: (arm) | (5S,6S)-epoxy-(15R)-hydroxy-ETE + H2O → pmet_HMR_1006 | cytosol | - | EPHX2 or EPHX1 | -
arm_HMR_1007: (arm) | (5S,6S)-epoxy-(15R)-hydroxy-ETE + H2O → pmet_HMR_1007 | peroxisome | - | EPHX2 or EPHX1 | -
arm_HMR_1008: (arm) | (5S,6S)-epoxy-(15R)-hydroxy-ETE + H2O → pmet_HMR_1008 | endoplasmic reticulum | - | EPHX2 or EPHX1 | -
arm_HMR_1020: (arm) | 5,6-epoxytetraene + H2O → pmet_HMR_1020 | cytosol | - | EPHX2 or EPHX1 | -
arm_HMR_1021: (arm) | 5,6-epoxytetraene + H2O → pmet_HMR_1021 | nucleus | - | EPHX2 or EPHX1 | -
arm_HMR_1022: (arm) | 5,6-epoxytetraene + H2O → pmet_HMR_1022 | endoplasmic reticulum | - | EPHX2 or EPHX1 | -
arm_HMR_1023: (arm) | 5,6-epoxytetraene + H2O → pmet_HMR_1023 | peroxisome | - | EPHX2 or EPHX1 | -
arm_HMR_1025: (arm) | 5,6-epoxytetraene + H2O → pmet_HMR_1025 | cytosol | - | EPHX2 or EPHX1 | -
arm_HMR_1026: (arm) | 5,6-epoxytetraene + H2O → pmet_HMR_1026 | nucleus | - | EPHX2 or EPHX1 | -
arm_HMR_1027: (arm) | 5,6-epoxytetraene + H2O → pmet_HMR_1027 | endoplasmic reticulum | - | EPHX2 or EPHX1 | -
arm_HMR_1028: (arm) | 5,6-epoxytetraene + H2O → pmet_HMR_1028 | peroxisome | - | EPHX2 or EPHX1 | -
arm_HMR_1043: (arm) | 12(S)-HPETE → pmet_HMR_1043 | cytosol | - | GPX7 or PRDX6 or GPX8 or GPX4 or GPX2 or GPX3 or GPX1 | -
arm_HMR_1048: (arm) | 12(S)-HPETE → pmet_HMR_1048 | peroxisome | - | GPX7 or PRDX6 or GPX8 or GPX4 or GPX2 or GPX3 or GPX1 | -
arm_HMR_1049: (arm) | 12(S)-HPETE → pmet_HMR_1049 | endoplasmic reticulum | - | GPX7 or PRDX6 or GPX8 or GPX4 or GPX2 or GPX3 or GPX1 | -
arm_HMR_1050: (arm) | GSH + hepoxilin A3 → pmet_HMR_1050 | cytosol | - | MGST1 or GSTO2 or MGST2 or GSTZ1 or GSTM1 or GSTM3 or MGST3 or GSTO1 or GSTM4 or GSTA4 or GSTT1 or GSTK1 or GSTM2 or GSTA1 or GSTA2 | -
arm_HMR_1054: (arm) | GSH + hepoxilin A3 → pmet_HMR_1054 | peroxisome | - | MGST1 or GSTO2 or MGST2 or GSTZ1 or GSTM1 or GSTM3 or MGST3 or GSTO1 or GSTM4 or GSTA4 or GSTT1 or GSTK1 or GSTM2 or GSTA1 or GSTA2 | -
arm_HMR_1055: (arm) | H2O + hepoxilin A3 → pmet_HMR_1055 | cytosol | - | EPHX2 or EPHX1 | -
arm_HMR_1057: (arm) | H2O + hepoxilin A3 → pmet_HMR_1057 | endoplasmic reticulum | - | EPHX2 or EPHX1 | -
arm_HMR_1058: (arm) | H2O + hepoxilin A3 → pmet_HMR_1058 | peroxisome | - | EPHX2 or EPHX1 | -
arm_HMR_1059: (arm) | H+ + hepoxilin A3 + NADPH + O2 → pmet_HMR_1059 | cytosol | - | CYP4F11 or CYP4F2 or CYP4F3 | -
arm_HMR_1061: (arm) | H+ + hepoxilin A3 + NADPH + O2 → pmet_HMR_1061 | endoplasmic reticulum | - | CYP4F11 or CYP4F2 or CYP4F3 | -
arm_HMR_1065: (arm) | 11,12-EET + ATP + CoA + H+ + 2 H2O + NAD+ + O2 → pmet_HMR_1065 | cytosol | - | ACAA1 or HSD17B10 or HADHA or ACOX3 or ACOT7 or ACOT8 or ACOT2 or ECHS1 or SLC27A1 or HSD17B4 or HADHB or HADH or SLC27A2 or SLC27A3 or AASDH or ACOX1 or ACSF2 or SLC27A4 or ACAA2 or ACSF3 or ACOT1 or AMACR | -
arm_HMR_1066: (arm) | 9,10-epoxy-(6Z,12Z)-octadecadienoic acid + ATP + CoA + 2 H2O + NAD+ + O2 → pmet_HMR_1066 | cytosol | - | ACAA1 or HSD17B10 or HADHA or ACOX3 or ACOT7 or ACOT8 or ACOT2 or ECHS1 or SLC27A1 or HSD17B4 or HADHB or HADH or SLC27A2 or SLC27A3 or AASDH or ACOX1 or ACSF2 or SLC27A4 or ACAA2 or ACSF3 or ACOT1 or AMACR | -
HMR_1066No1: (No1) | 1.87688e-05 prot_P09110 [extracellular] + pmet_HMR_1066 [cytosol] → 7,8-epoxy-(4Z,10Z)-hexadecadienoic acid [cytosol] + acetyl-CoA [cytosol] + AMP [cytosol] + H+ [cytosol] + H2O2 [cytosol] + NADH [cytosol] + PPi [cytosol] | several | - | - | -
arm_HMR_1067: (arm) | 7,8-epoxy-(4Z,10Z)-hexadecadienoic acid + ATP + CoA + H+ + 2 H2O + NAD+ + O2 → pmet_HMR_1067 | cytosol | - | ACAA1 or HSD17B10 or HADHA or ACOX3 or ACOT7 or ACOT8 or ACOT2 or ECHS1 or SLC27A1 or HSD17B4 or HADHB or HADH or SLC27A2 or SLC27A3 or AASDH or ACOX1 or ACSF2 or SLC27A4 or ACAA2 or ACSF3 or ACOT1 or AMACR | -
arm_HMR_8603: (arm) | acetyl-CoA + putrescine → pmet_HMR_8603 | cytosol | - | SAT1 or SAT2 | -
arm_HMR_5338: (arm) | acetyl-CoA + S-[2-carboxy-1-(1H-imidazol-4-yl)ethyl]-L-cysteine → pmet_HMR_5338 | cytosol | - | ELOVL5 or ELOVL1 or ELOVL7 or ELOVL6 or ELOVL2 | -
arm_HMR_7613: (arm) | 1-organyl-2-lyso-sn-glycero-3-phosphocholine + acetyl-CoA → pmet_HMR_7613 | cytosol | - | LPCAT2 or LPCAT1 | -
arm_HMR_6929_REV: (reversible) (arm) | acetyl-CoA + spermine → pmet_HMR_6929_REV | cytosol | - | SAT1 or SAT2 | -
arm_HMR_6938_REV: (reversible) (arm) | acetyl-CoA + spermidine → pmet_HMR_6938_REV | cytosol | - | SAT1 or SAT2 | -
arm_HMR_1088_REV: (reversible) (arm) | acetyl-CoA + leukotriene E4 → pmet_HMR_1088_REV | cytosol | - | ZDHHC6 or HHAT or LPCAT2 or NAT14 or SH3GLB1 or ZDHHC8 or PNPLA3 or NAA10 or PORCN or PLA2G15 or ZDHHC2 or YKT6 or NAT9 or NAA40 or LPCAT3 or NAA50 or NAA60 or LPGAT1 or MBOAT7 or NAT10 or ZDHHC4 or ESCO1 or NAT8 or LIPT1 or LPCAT1 or ZDHHC7 or ZDHHC5 or ZDHHC12 or ZDHHC3 or ZDHHC16 or ESCO2 or LCLAT1 or NAA20 or ZDHHC24 or ZDHHC14 or ZDHHC21 or LPCAT4 or ZDHHC13 or MBOAT4 or ZDHHC20 or ZDHHC23 or ZDHHC17 or ZDHHC9 or ZDHHC11 or ZDHHC18 or NAT6 | -
arm_HMR_2591_REV: (reversible) (arm) | acetyl-CoA + L-carnitine → pmet_HMR_2591_REV | cytosol | - | CPT1A or CPT1B | -
HMR_1066No2: (No2) | 1.52877e-07 prot_Q99714 [extracellular] + pmet_HMR_1066 [cytosol] → 7,8-epoxy-(4Z,10Z)-hexadecadienoic acid [cytosol] + acetyl-CoA [cytosol] + AMP [cytosol] + H+ [cytosol] + H2O2 [cytosol] + NADH [cytosol] + PPi [cytosol] | several | - | - | -
HMR_1066No3: (No3) | 2.38368e-06 prot_P40939 [extracellular] + pmet_HMR_1066 [cytosol] → 7,8-epoxy-(4Z,10Z)-hexadecadienoic acid [cytosol] + acetyl-CoA [cytosol] + AMP [cytosol] + H+ [cytosol] + H2O2 [cytosol] + NADH [cytosol] + PPi [cytosol] | several | - | - | -
HMR_1066No4: (No4) | 12.8601 prot_O15254 [extracellular] + pmet_HMR_1066 [cytosol] → 7,8-epoxy-(4Z,10Z)-hexadecadienoic acid [cytosol] + acetyl-CoA [cytosol] + AMP [cytosol] + H+ [cytosol] + H2O2 [cytosol] + NADH [cytosol] + PPi [cytosol] | several | - | - | -
HMR_1066No5: (No5) | 8.41751e-07 prot_O00154 [extracellular] + pmet_HMR_1066 [cytosol] → 7,8-epoxy-(4Z,10Z)-hexadecadienoic acid [cytosol] + acetyl-CoA [cytosol] + AMP [cytosol] + H+ [cytosol] + H2O2 [cytosol] + NADH [cytosol] + PPi [cytosol] | several | - | - | -
HMR_1066No6: (No6) | 1.59642e-07 prot_O14734 [extracellular] + pmet_HMR_1066 [cytosol] → 7,8-epoxy-(4Z,10Z)-hexadecadienoic acid [cytosol] + acetyl-CoA [cytosol] + AMP [cytosol] + H+ [cytosol] + H2O2 [cytosol] + NADH [cytosol] + PPi [cytosol] | several | - | - | -
HMR_1066No7: (No7) | 8.41751e-07 prot_P49753 [extracellular] + pmet_HMR_1066 [cytosol] → 7,8-epoxy-(4Z,10Z)-hexadecadienoic acid [cytosol] + acetyl-CoA [cytosol] + AMP [cytosol] + H+ [cytosol] + H2O2 [cytosol] + NADH [cytosol] + PPi [cytosol] | several | - | - | -
HMR_1066No8: (No8) | 4.90167e-08 prot_P30084 [extracellular] + pmet_HMR_1066 [cytosol] → 7,8-epoxy-(4Z,10Z)-hexadecadienoic acid [cytosol] + acetyl-CoA [cytosol] + AMP [cytosol] + H+ [cytosol] + H2O2 [cytosol] + NADH [cytosol] + PPi [cytosol] | several | - | - | -
HMR_1066No9: (No9) | 4.62963e-05 prot_Q6PCB7 [extracellular] + pmet_HMR_1066 [cytosol] → 7,8-epoxy-(4Z,10Z)-hexadecadienoic acid [cytosol] + acetyl-CoA [cytosol] + AMP [cytosol] + H+ [cytosol] + H2O2 [cytosol] + NADH [cytosol] + PPi [cytosol] | several | - | - | -
HMR_1066No10: (No10) | 1.41723e-06 prot_P51659 [extracellular] + pmet_HMR_1066 [cytosol] → 7,8-epoxy-(4Z,10Z)-hexadecadienoic acid [cytosol] + acetyl-CoA [cytosol] + AMP [cytosol] + H+ [cytosol] + H2O2 [cytosol] + NADH [cytosol] + PPi [cytosol] | several | - | - | -
HMR_1066No11: (No11) | 1.87688e-05 prot_P55084 [extracellular] + pmet_HMR_1066 [cytosol] → 7,8-epoxy-(4Z,10Z)-hexadecadienoic acid [cytosol] + acetyl-CoA [cytosol] + AMP [cytosol] + H+ [cytosol] + H2O2 [cytosol] + NADH [cytosol] + PPi [cytosol] | several | - | - | -
HMR_1066No12: (No12) | 1.52877e-07 prot_Q16836 [extracellular] + pmet_HMR_1066 [cytosol] → 7,8-epoxy-(4Z,10Z)-hexadecadienoic acid [cytosol] + acetyl-CoA [cytosol] + AMP [cytosol] + H+ [cytosol] + H2O2 [cytosol] + NADH [cytosol] + PPi [cytosol] | several | - | - | -
HMR_1066No13: (No13) | 0.00957854 prot_O14975 [extracellular] + pmet_HMR_1066 [cytosol] → 7,8-epoxy-(4Z,10Z)-hexadecadienoic acid [cytosol] + acetyl-CoA [cytosol] + AMP [cytosol] + H+ [cytosol] + H2O2 [cytosol] + NADH [cytosol] + PPi [cytosol] | several | - | - | -
HMR_1066No14: (No14) | 4.62963e-05 prot_Q5K4L6 [extracellular] + pmet_HMR_1066 [cytosol] → 7,8-epoxy-(4Z,10Z)-hexadecadienoic acid [cytosol] + acetyl-CoA [cytosol] + AMP [cytosol] + H+ [cytosol] + H2O2 [cytosol] + NADH [cytosol] + PPi [cytosol] | several | - | - | -
HMR_1066No15: (No15) | 4.62963e-05 prot_Q4L235 [extracellular] + pmet_HMR_1066 [cytosol] → 7,8-epoxy-(4Z,10Z)-hexadecadienoic acid [cytosol] + acetyl-CoA [cytosol] + AMP [cytosol] + H+ [cytosol] + H2O2 [cytosol] + NADH [cytosol] + PPi [cytosol] | several | - | - | -
HMR_1066No16: (No16) | 12.8601 prot_Q15067 [extracellular] + pmet_HMR_1066 [cytosol] → 7,8-epoxy-(4Z,10Z)-hexadecadienoic acid [cytosol] + acetyl-CoA [cytosol] + AMP [cytosol] + H+ [cytosol] + H2O2 [cytosol] + NADH [cytosol] + PPi [cytosol] | several | - | - | -
HMR_1066No17: (No17) | 4.62963e-05 prot_Q96CM8 [extracellular] + pmet_HMR_1066 [cytosol] → 7,8-epoxy-(4Z,10Z)-hexadecadienoic acid [cytosol] + acetyl-CoA [cytosol] + AMP [cytosol] + H+ [cytosol] + H2O2 [cytosol] + NADH [cytosol] + PPi [cytosol] | several | - | - | -
HMR_1066No18: (No18) | 4.62963e-05 prot_Q6P1M0 [extracellular] + pmet_HMR_1066 [cytosol] → 7,8-epoxy-(4Z,10Z)-hexadecadienoic acid [cytosol] + acetyl-CoA [cytosol] + AMP [cytosol] + H+ [cytosol] + H2O2 [cytosol] + NADH [cytosol] + PPi [cytosol] | several | - | - | -
HMR_1066No19: (No19) | 1.87688e-05 prot_P42765 [extracellular] + pmet_HMR_1066 [cytosol] → 7,8-epoxy-(4Z,10Z)-hexadecadienoic acid [cytosol] + acetyl-CoA [cytosol] + AMP [cytosol] + H+ [cytosol] + H2O2 [cytosol] + NADH [cytosol] + PPi [cytosol] | several | - | - | -
HMR_1066No20: (No20) | 4.62963e-05 prot_Q4G176 [extracellular] + pmet_HMR_1066 [cytosol] → 7,8-epoxy-(4Z,10Z)-hexadecadienoic acid [cytosol] + acetyl-CoA [cytosol] + AMP [cytosol] + H+ [cytosol] + H2O2 [cytosol] + NADH [cytosol] + PPi [cytosol] | several | - | - | -
HMR_1066No21: (No21) | 8.41751e-07 prot_Q86TX2 [extracellular] + pmet_HMR_1066 [cytosol] → 7,8-epoxy-(4Z,10Z)-hexadecadienoic acid [cytosol] + acetyl-CoA [cytosol] + AMP [cytosol] + H+ [cytosol] + H2O2 [cytosol] + NADH [cytosol] + PPi [cytosol] | several | - | - | -
HMR_1066No22: (No22) | 4.56121e-06 prot_Q9UHK6 [extracellular] + pmet_HMR_1066 [cytosol] → 7,8-epoxy-(4Z,10Z)-hexadecadienoic acid [cytosol] + acetyl-CoA [cytosol] + AMP [cytosol] + H+ [cytosol] + H2O2 [cytosol] + NADH [cytosol] + PPi [cytosol] | several | - | - | -
arm_HMR_1068: (arm) | 14,15-EET + ATP + CoA + H+ + 2 H2O + NAD+ + O2 → pmet_HMR_1068 | cytosol | - | ACAA1 or HSD17B10 or HADHA or ACOX3 or ACOT7 or ACOT8 or ACOT2 or ECHS1 or SLC27A1 or HSD17B4 or HADHB or HADH or SLC27A2 or SLC27A3 or AASDH or ACOX1 or ACSF2 or SLC27A4 or ACAA2 or ACSF3 or ACOT1 or AMACR | -
arm_HMR_1069: (arm) | 12,13-epoxy-(6Z,9Z)-octadecadienoic acid + ATP + CoA + 2 H2O + NAD+ + O2 → pmet_HMR_1069 | cytosol | - | ACAA1 or HSD17B10 or HADHA or ACOX3 or ACOT7 or ACOT8 or ACOT2 or ECHS1 or SLC27A1 or HSD17B4 or HADHB or HADH or SLC27A2 or SLC27A3 or AASDH or ACOX1 or ACSF2 or SLC27A4 or ACAA2 or ACSF3 or ACOT1 or AMACR | -
HMR_1069No1: (No1) | 1.87688e-05 prot_P09110 [extracellular] + pmet_HMR_1069 [cytosol] → 10,11-epoxy-(4Z,7Z)-hexadecadienoic acid [cytosol] + acetyl-CoA [cytosol] + AMP [cytosol] + H+ [cytosol] + H2O2 [cytosol] + NADH [cytosol] + PPi [cytosol] | several | - | - | -
arm_HMR_1070: (arm) | 10,11-epoxy-(4Z,7Z)-hexadecadienoic acid + ATP + CoA + H+ + 2 H2O + NAD+ + O2 → pmet_HMR_1070 | cytosol | - | ACAA1 or HSD17B10 or HADHA or ACOX3 or ACOT7 or ACOT8 or ACOT2 or ECHS1 or SLC27A1 or HSD17B4 or HADHB or HADH or SLC27A2 or SLC27A3 or AASDH or ACOX1 or ACSF2 or SLC27A4 or ACAA2 or ACSF3 or ACOT1 or AMACR | -
HMR_1069No2: (No2) | 1.52877e-07 prot_Q99714 [extracellular] + pmet_HMR_1069 [cytosol] → 10,11-epoxy-(4Z,7Z)-hexadecadienoic acid [cytosol] + acetyl-CoA [cytosol] + AMP [cytosol] + H+ [cytosol] + H2O2 [cytosol] + NADH [cytosol] + PPi [cytosol] | several | - | - | -
HMR_1069No3: (No3) | 2.38368e-06 prot_P40939 [extracellular] + pmet_HMR_1069 [cytosol] → 10,11-epoxy-(4Z,7Z)-hexadecadienoic acid [cytosol] + acetyl-CoA [cytosol] + AMP [cytosol] + H+ [cytosol] + H2O2 [cytosol] + NADH [cytosol] + PPi [cytosol] | several | - | - | -
HMR_1069No4: (No4) | 12.8601 prot_O15254 [extracellular] + pmet_HMR_1069 [cytosol] → 10,11-epoxy-(4Z,7Z)-hexadecadienoic acid [cytosol] + acetyl-CoA [cytosol] + AMP [cytosol] + H+ [cytosol] + H2O2 [cytosol] + NADH [cytosol] + PPi [cytosol] | several | - | - | -
HMR_1069No5: (No5) | 8.41751e-07 prot_O00154 [extracellular] + pmet_HMR_1069 [cytosol] → 10,11-epoxy-(4Z,7Z)-hexadecadienoic acid [cytosol] + acetyl-CoA [cytosol] + AMP [cytosol] + H+ [cytosol] + H2O2 [cytosol] + NADH [cytosol] + PPi [cytosol] | several | - | - | -
HMR_1069No6: (No6) | 1.59642e-07 prot_O14734 [extracellular] + pmet_HMR_1069 [cytosol] → 10,11-epoxy-(4Z,7Z)-hexadecadienoic acid [cytosol] + acetyl-CoA [cytosol] + AMP [cytosol] + H+ [cytosol] + H2O2 [cytosol] + NADH [cytosol] + PPi [cytosol] | several | - | - | -
HMR_1069No7: (No7) | 8.41751e-07 prot_P49753 [extracellular] + pmet_HMR_1069 [cytosol] → 10,11-epoxy-(4Z,7Z)-hexadecadienoic acid [cytosol] + acetyl-CoA [cytosol] + AMP [cytosol] + H+ [cytosol] + H2O2 [cytosol] + NADH [cytosol] + PPi [cytosol] | several | - | - | -
HMR_1069No8: (No8) | 4.90167e-08 prot_P30084 [extracellular] + pmet_HMR_1069 [cytosol] → 10,11-epoxy-(4Z,7Z)-hexadecadienoic acid [cytosol] + acetyl-CoA [cytosol] + AMP [cytosol] + H+ [cytosol] + H2O2 [cytosol] + NADH [cytosol] + PPi [cytosol] | several | - | - | -
HMR_1069No9: (No9) | 4.62963e-05 prot_Q6PCB7 [extracellular] + pmet_HMR_1069 [cytosol] → 10,11-epoxy-(4Z,7Z)-hexadecadienoic acid [cytosol] + acetyl-CoA [cytosol] + AMP [cytosol] + H+ [cytosol] + H2O2 [cytosol] + NADH [cytosol] + PPi [cytosol] | several | - | - | -
HMR_1069No10: (No10) | 1.41723e-06 prot_P51659 [extracellular] + pmet_HMR_1069 [cytosol] → 10,11-epoxy-(4Z,7Z)-hexadecadienoic acid [cytosol] + acetyl-CoA [cytosol] + AMP [cytosol] + H+ [cytosol] + H2O2 [cytosol] + NADH [cytosol] + PPi [cytosol] | several | - | - | -
HMR_1069No11: (No11) | 1.87688e-05 prot_P55084 [extracellular] + pmet_HMR_1069 [cytosol] → 10,11-epoxy-(4Z,7Z)-hexadecadienoic acid [cytosol] + acetyl-CoA [cytosol] + AMP [cytosol] + H+ [cytosol] + H2O2 [cytosol] + NADH [cytosol] + PPi [cytosol] | several | - | - | -
HMR_1069No12: (No12) | 1.52877e-07 prot_Q16836 [extracellular] + pmet_HMR_1069 [cytosol] → 10,11-epoxy-(4Z,7Z)-hexadecadienoic acid [cytosol] + acetyl-CoA [cytosol] + AMP [cytosol] + H+ [cytosol] + H2O2 [cytosol] + NADH [cytosol] + PPi [cytosol] | several | - | - | -
HMR_1069No13: (No13) | 0.00957854 prot_O14975 [extracellular] + pmet_HMR_1069 [cytosol] → 10,11-epoxy-(4Z,7Z)-hexadecadienoic acid [cytosol] + acetyl-CoA [cytosol] + AMP [cytosol] + H+ [cytosol] + H2O2 [cytosol] + NADH [cytosol] + PPi [cytosol] | several | - | - | -
HMR_1069No14: (No14) | 4.62963e-05 prot_Q5K4L6 [extracellular] + pmet_HMR_1069 [cytosol] → 10,11-epoxy-(4Z,7Z)-hexadecadienoic acid [cytosol] + acetyl-CoA [cytosol] + AMP [cytosol] + H+ [cytosol] + H2O2 [cytosol] + NADH [cytosol] + PPi [cytosol] | several | - | - | -
HMR_1069No15: (No15) | 4.62963e-05 prot_Q4L235 [extracellular] + pmet_HMR_1069 [cytosol] → 10,11-epoxy-(4Z,7Z)-hexadecadienoic acid [cytosol] + acetyl-CoA [cytosol] + AMP [cytosol] + H+ [cytosol] + H2O2 [cytosol] + NADH [cytosol] + PPi [cytosol] | several | - | - | -
HMR_1069No16: (No16) | 12.8601 prot_Q15067 [extracellular] + pmet_HMR_1069 [cytosol] → 10,11-epoxy-(4Z,7Z)-hexadecadienoic acid [cytosol] + acetyl-CoA [cytosol] + AMP [cytosol] + H+ [cytosol] + H2O2 [cytosol] + NADH [cytosol] + PPi [cytosol] | several | - | - | -
HMR_1069No17: (No17) | 4.62963e-05 prot_Q96CM8 [extracellular] + pmet_HMR_1069 [cytosol] → 10,11-epoxy-(4Z,7Z)-hexadecadienoic acid [cytosol] + acetyl-CoA [cytosol] + AMP [cytosol] + H+ [cytosol] + H2O2 [cytosol] + NADH [cytosol] + PPi [cytosol] | several | - | - | -
HMR_1069No18: (No18) | 4.62963e-05 prot_Q6P1M0 [extracellular] + pmet_HMR_1069 [cytosol] → 10,11-epoxy-(4Z,7Z)-hexadecadienoic acid [cytosol] + acetyl-CoA [cytosol] + AMP [cytosol] + H+ [cytosol] + H2O2 [cytosol] + NADH [cytosol] + PPi [cytosol] | several | - | - | -
HMR_1069No19: (No19) | 1.87688e-05 prot_P42765 [extracellular] + pmet_HMR_1069 [cytosol] → 10,11-epoxy-(4Z,7Z)-hexadecadienoic acid [cytosol] + acetyl-CoA [cytosol] + AMP [cytosol] + H+ [cytosol] + H2O2 [cytosol] + NADH [cytosol] + PPi [cytosol] | several | - | - | -
HMR_1069No20: (No20) | 4.62963e-05 prot_Q4G176 [extracellular] + pmet_HMR_1069 [cytosol] → 10,11-epoxy-(4Z,7Z)-hexadecadienoic acid [cytosol] + acetyl-CoA [cytosol] + AMP [cytosol] + H+ [cytosol] + H2O2 [cytosol] + NADH [cytosol] + PPi [cytosol] | several | - | - | -
HMR_1069No21: (No21) | 8.41751e-07 prot_Q86TX2 [extracellular] + pmet_HMR_1069 [cytosol] → 10,11-epoxy-(4Z,7Z)-hexadecadienoic acid [cytosol] + acetyl-CoA [cytosol] + AMP [cytosol] + H+ [cytosol] + H2O2 [cytosol] + NADH [cytosol] + PPi [cytosol] | several | - | - | -
HMR_1069No22: (No22) | 4.56121e-06 prot_Q9UHK6 [extracellular] + pmet_HMR_1069 [cytosol] → 10,11-epoxy-(4Z,7Z)-hexadecadienoic acid [cytosol] + acetyl-CoA [cytosol] + AMP [cytosol] + H+ [cytosol] + H2O2 [cytosol] + NADH [cytosol] + PPi [cytosol] | several | - | - | -
arm_HMR_1071: (arm) | 12(S)-HETE + H+ + NADPH + O2 → pmet_HMR_1071 | cytosol | - | CYP4F11 or CYP4F2 or CYP4F3 | -
arm_HMR_1072: (arm) | 12(S)-HETE + H+ + NADPH + O2 → pmet_HMR_1072 | endoplasmic reticulum | - | CYP4F11 or CYP4F2 or CYP4F3 | -
arm_HMR_1074: (arm) | 12(S)-HETE + H+ + NADH → pmet_HMR_1074 | cytosol | - | PTGR1 or HSD17B12 | -
arm_HMR_3015: (arm) | arachidonyl-CoA + H2O → pmet_HMR_3015 | peroxisome | - | ACOT7 or ACOT2 or PPT1 or ACOT1 or PPT2 | -
arm_HMR_1080: (arm) | H2O + leukotriene A4 → pmet_HMR_1080 | cytosol | - | LTA4H or RNPEP | -
arm_HMR_1084: (arm) | leukotriene C4 → pmet_HMR_1084 | extracellular | - | GGT5 or GGT1 or GGT7 | -
HMR_1084No1: (No1) | 2.41546e-07 prot_P36269 + pmet_HMR_1084 → 5-L-gamma-glutamyl + LTD4 | extracellular | - | - | -
HMR_1085No1: (No1) | H2O + LTD4 + 1.98413e-07 prot_P16444 → glycine + leukotriene E4 | extracellular | - | DPEP1 | -
HMR_1084No2: (No2) | 2.41546e-07 prot_P19440 + pmet_HMR_1084 → 5-L-gamma-glutamyl + LTD4 | extracellular | - | - | -
HMR_1084No3: (No3) | 2.41546e-07 prot_Q9UJ14 + pmet_HMR_1084 → 5-L-gamma-glutamyl + LTD4 | extracellular | - | - | -
arm_HMR_1088: (arm) | CoA + N-acetyl-LTE4 → pmet_HMR_1088 | cytosol | - | ZDHHC6 or HHAT or LPCAT2 or NAT14 or SH3GLB1 or ZDHHC8 or PNPLA3 or NAA10 or PORCN or PLA2G15 or ZDHHC2 or YKT6 or NAT9 or NAA40 or LPCAT3 or NAA50 or NAA60 or LPGAT1 or MBOAT7 or NAT10 or ZDHHC4 or ESCO1 or NAT8 or LIPT1 or LPCAT1 or ZDHHC7 or ZDHHC5 or ZDHHC12 or ZDHHC3 or ZDHHC16 or ESCO2 or LCLAT1 or NAA20 or ZDHHC24 or ZDHHC14 or ZDHHC21 or LPCAT4 or ZDHHC13 or MBOAT4 or ZDHHC20 or ZDHHC23 or ZDHHC17 or ZDHHC9 or ZDHHC11 or ZDHHC18 or NAT6 | -
arm_HMR_1091: (arm) | CoA + N-acetyl-LTE4 → pmet_HMR_1091 | nucleus | - | ZDHHC6 or HHAT or LPCAT2 or NAT14 or SH3GLB1 or ZDHHC8 or PNPLA3 or NAA10 or PORCN or PLA2G15 or ZDHHC2 or YKT6 or NAT9 or NAA40 or LPCAT3 or NAA50 or NAA60 or LPGAT1 or MBOAT7 or NAT10 or ZDHHC4 or ESCO1 or NAT8 or LIPT1 or LPCAT1 or ZDHHC7 or ZDHHC5 or ZDHHC12 or ZDHHC3 or ZDHHC16 or ESCO2 or LCLAT1 or NAA20 or ZDHHC24 or ZDHHC14 or ZDHHC21 or LPCAT4 or ZDHHC13 or MBOAT4 or ZDHHC20 or ZDHHC23 or ZDHHC17 or ZDHHC9 or ZDHHC11 or ZDHHC18 or NAT6 | -
arm_HMR_1098: (arm) | 13,14-dihydro-15-oxo-lipoxin A4 + NADP+ → pmet_HMR_1098 | cytosol | - | HSD3B7 or DHRS2 or RDH10 or CBR4 or CTBP1 or RDH13 or BDH2 or HSD11B1L or HSD11B2 or WWOX or AKR1C1 or ADH5 or AKR1B10 or HSD17B11 or AKR1C4 or HSD17B8 or AKR1B15 or RDH14 | -
arm_HMR_1100: (arm) | leukotriene B4 + NAD+ → pmet_HMR_1100 | cytosol | - | DHRS4 or CBR1 | -
arm_HMR_1101: (arm) | leukotriene B4 + NAD+ → pmet_HMR_1101 | mitochondria | - | DHRS4 or CBR1 | -
arm_HMR_1102: (arm) | leukotriene B4 + NADP+ → pmet_HMR_1102 | mitochondria | - | DHRS4 or CBR1 | -
arm_HMR_1103: (arm) | leukotriene B4 + NAD+ → pmet_HMR_1103 | endoplasmic reticulum | - | DHRS4 or CBR1 | -
arm_HMR_1105: (arm) | leukotriene B4 + NADP+ → pmet_HMR_1105 | peroxisome | - | DHRS4 or CBR1 | -
arm_HMR_1106: (arm) | leukotriene B4 + NAD+ → pmet_HMR_1106 | peroxisome | - | DHRS4 or CBR1 | -
arm_HMR_1107: (arm) | 12-keto-LTB4 + H+ + NADPH + O2 → pmet_HMR_1107 | cytosol | - | CYP4F11 or CYP4F2 or CYP4F3 | -
arm_HMR_1108: (arm) | 12-keto-LTB4 + H+ + NADPH + O2 → pmet_HMR_1108 | endoplasmic reticulum | - | CYP4F11 or CYP4F2 or CYP4F3 | -
arm_HMR_1109: (arm) | 12-oxo-20-hydroxy-LTB4 + H+ + NADPH + O2 → pmet_HMR_1109 | cytosol | - | CYP4F11 or CYP4F2 or CYP4F3 | -
arm_HMR_1110: (arm) | 12-oxo-20-hydroxy-LTB4 + H+ + NADPH + O2 → pmet_HMR_1110 | endoplasmic reticulum | - | CYP4F11 or CYP4F2 or CYP4F3 | -
arm_HMR_1111: (arm) | 12-oxo-20-dihydroxy-LTB4 + H+ + NADPH + O2 → pmet_HMR_1111 | cytosol | - | CYP4F11 or CYP4F2 or CYP4F3 | -
arm_HMR_1112: (arm) | 12-oxo-20-dihydroxy-LTB4 + H+ + NADPH + O2 → pmet_HMR_1112 | endoplasmic reticulum | - | CYP4F11 or CYP4F2 or CYP4F3 | -
arm_HMR_1116: (arm) | 12-oxo-10,11-dihydro-20-COOH-LTB4 + NADP+ → pmet_HMR_1116 | cytosol | - | DHRS4 or CBR1 | -
arm_HMR_1117: (arm) | 12-oxo-10,11-dihydro-20-COOH-LTB4 + NADP+ → pmet_HMR_1117 | endoplasmic reticulum | - | DHRS4 or CBR1 | -
arm_HMR_1119: (arm) | 12-keto-LTB4 + GSH → pmet_HMR_1119 | cytosol | - | MGST1 or GSTO2 or MGST2 or GSTZ1 or GSTM1 or GSTM3 or MGST3 or GSTO1 or GSTM4 or GSTA4 or GSTT1 or GSTK1 or GSTM2 or GSTA1 or GSTA2 | -
arm_HMR_1120: (arm) | 12-keto-LTB4 + GSH → pmet_HMR_1120 | mitochondria | - | MGST1 or GSTO2 or MGST2 or GSTZ1 or GSTM1 or GSTM3 or MGST3 or GSTO1 or GSTM4 or GSTA4 or GSTT1 or GSTK1 or GSTM2 or GSTA1 or GSTA2 | -
arm_HMR_1121: (arm) | 12-keto-LTB4 + GSH → pmet_HMR_1121 | endoplasmic reticulum | - | MGST1 or GSTO2 or MGST2 or GSTZ1 or GSTM1 or GSTM3 or MGST3 or GSTO1 or GSTM4 or GSTA4 or GSTT1 or GSTK1 or GSTM2 or GSTA1 or GSTA2 | -
arm_HMR_1122: (arm) | 12-keto-LTB4 + GSH → pmet_HMR_1122 | peroxisome | - | MGST1 or GSTO2 or MGST2 or GSTZ1 or GSTM1 or GSTM3 or MGST3 or GSTO1 or GSTM4 or GSTA4 or GSTT1 or GSTK1 or GSTM2 or GSTA1 or GSTA2 | -
arm_HMR_1123: (arm) | 10,11-dihydro-12R-hydroxy-LTC4 + NADP+ → pmet_HMR_1123 | cytosol | - | DHRS4 or CBR1 | -
arm_HMR_1124: (arm) | 10,11-dihydro-12R-hydroxy-LTC4 + NADP+ → pmet_HMR_1124 | mitochondria | - | DHRS4 or CBR1 | -
arm_HMR_1125: (arm) | 10,11-dihydro-12R-hydroxy-LTC4 + NADP+ → pmet_HMR_1125 | peroxisome | - | DHRS4 or CBR1 | -
arm_HMR_1126: (arm) | H+ + leukotriene B4 + NADPH + O2 → pmet_HMR_1126 | cytosol | - | CYP4F11 or CYP4F2 or CYP4F3 | -
arm_HMR_1127: (arm) | H+ + leukotriene B4 + NADPH + O2 → pmet_HMR_1127 | mitochondria | - | CYP4F11 or CYP4F2 or CYP4F3 | -
arm_HMR_1128: (arm) | H+ + leukotriene B4 + NADPH + O2 → pmet_HMR_1128 | endoplasmic reticulum | - | CYP4F11 or CYP4F2 or CYP4F3 | -
arm_HMR_1129: (arm) | 20-OH-LTB4 + NAD+ → pmet_HMR_1129 | cytosol | - | ADHFE1 or ADH6 or ADH5 or ADH4 | -
arm_HMR_1130: (arm) | 20-OH-LTB4 + NAD+ → pmet_HMR_1130 | mitochondria | - | ADHFE1 or ADH6 or ADH5 or ADH4 | -
arm_HMR_1131: (arm) | 20-OH-LTB4 + NAD+ → pmet_HMR_1131 | endoplasmic reticulum | - | ADHFE1 or ADH6 or ADH5 or ADH4 | -
arm_HMR_1132: (arm) | 20-COOH-LTB4 + H+ + NADH → pmet_HMR_1132 | cytosol | - | ALDH3A2 or ALDH2 or ALDH1B1 or ALDH9A1 or ALDH7A1 | -
arm_HMR_1133: (arm) | 20-COOH-LTB4 + H+ + NADH → pmet_HMR_1133 | mitochondria | - | ALDH3A2 or ALDH2 or ALDH1B1 or ALDH9A1 or ALDH7A1 | -
arm_HMR_1134: (arm) | 20-COOH-LTB4 + H+ + NADH → pmet_HMR_1134 | endoplasmic reticulum | - | ALDH3A2 or ALDH2 or ALDH1B1 or ALDH9A1 or ALDH7A1 | -
arm_HMR_1137: (arm) | 20-OH-LTB4 + H+ + NADPH + O2 → pmet_HMR_1137 | cytosol | - | CYP4F11 or CYP4F2 or CYP4F3 | -
arm_HMR_1138: (arm) | 20-OH-LTB4 + H+ + NADPH + O2 → pmet_HMR_1138 | endoplasmic reticulum | - | CYP4F11 or CYP4F2 or CYP4F3 | -
arm_HMR_1139: (arm) | 20-dihydroxy-LTB4 + H+ + NADPH + O2 → pmet_HMR_1139 | cytosol | - | CYP4F11 or CYP4F2 or CYP4F3 | -
arm_HMR_1140: (arm) | 20-dihydroxy-LTB4 + H+ + NADPH + O2 → pmet_HMR_1140 | endoplasmic reticulum | - | CYP4F11 or CYP4F2 or CYP4F3 | -
arm_HMR_1146: (arm) | 5-oxo-6-trans-LTB4 + H+ + NADPH → pmet_HMR_1146 | cytosol | - | DHRS4 or CBR1 | -
arm_HMR_1147: (arm) | 5-oxo-6-trans-LTB4 + H+ + NADPH → pmet_HMR_1147 | mitochondria | - | DHRS4 or CBR1 | -
arm_HMR_1148: (arm) | 5-oxo-6-trans-LTB4 + H+ + NADPH → pmet_HMR_1148 | peroxisome | - | DHRS4 or CBR1 | -
arm_HMR_1149: (arm) | 5-oxo-6-trans-LTB4 + H+ + NADPH → pmet_HMR_1149 | cytosol | - | CYP2D6 or CYP3A5 or CYP19A1 or CYP1A1 or CYP3A7 or CYP2S1 or CYP4F11 or CYP4F12 | -
arm_HMR_1150: (arm) | 5-oxo-6-trans-LTB4 + H+ + NADPH → pmet_HMR_1150 | mitochondria | - | CYP2D6 or CYP3A5 or CYP19A1 or CYP1A1 or CYP3A7 or CYP2S1 or CYP4F11 or CYP4F12 | -
arm_HMR_1151: (arm) | 5-oxo-6-trans-LTB4 + H+ + NADPH → pmet_HMR_1151 | endoplasmic reticulum | - | CYP2D6 or CYP3A5 or CYP19A1 or CYP1A1 or CYP3A7 or CYP2S1 or CYP4F11 or CYP4F12 | -
arm_HMR_1152: (arm) | 5-oxo-6-trans-LTB4 + H+ + NADPH → pmet_HMR_1152 | peroxisome | - | CYP2D6 or CYP3A5 or CYP19A1 or CYP1A1 or CYP3A7 or CYP2S1 or CYP4F11 or CYP4F12 | -
arm_HMR_1153: (arm) | 6,7-dihydro-5-oxo-LTB4 + H+ + NADPH → pmet_HMR_1153 | cytosol | - | CYP2D6 or CYP3A5 or CYP19A1 or CYP1A1 or CYP3A7 or CYP2S1 or CYP4F11 or CYP4F12 | -
arm_HMR_1154: (arm) | 6,7-dihydro-5-oxo-LTB4 + H+ + NADPH → pmet_HMR_1154 | mitochondria | - | CYP2D6 or CYP3A5 or CYP19A1 or CYP1A1 or CYP3A7 or CYP2S1 or CYP4F11 or CYP4F12 | -
arm_HMR_1155: (arm) | 6,7-dihydro-5-oxo-LTB4 + H+ + NADPH → pmet_HMR_1155 | endoplasmic reticulum | - | CYP2D6 or CYP3A5 or CYP19A1 or CYP1A1 or CYP3A7 or CYP2S1 or CYP4F11 or CYP4F12 | -
arm_HMR_1156: (arm) | 6,7-dihydro-5-oxo-LTB4 + H+ + NADPH → pmet_HMR_1156 | peroxisome | - | CYP2D6 or CYP3A5 or CYP19A1 or CYP1A1 or CYP3A7 or CYP2S1 or CYP4F11 or CYP4F12 | -
arm_HMR_1157: (arm) | 5-oxo-12(R)-hydroxy-eicosa-(8E,10E,14Z)-trienoyl-CoA + AMP + PPi → pmet_HMR_1157 | cytosol | - | ACSL4 or ACSL3 or SLC27A2 or ACSL1 or ACSL6 or ACSL5 | -
arm_HMR_1158: (arm) | 5-oxo-12(R)-hydroxy-eicosa-(8E,10E,14Z)-trienoyl-CoA + AMP + PPi → pmet_HMR_1158 | mitochondria | - | ACSL4 or ACSL3 or SLC27A2 or ACSL1 or ACSL6 or ACSL5 | -
arm_HMR_1159: (arm) | 5-oxo-12(R)-hydroxy-eicosa-(8E,10E,14Z)-trienoyl-CoA + AMP + PPi → pmet_HMR_1159 | endoplasmic reticulum | - | ACSL4 or ACSL3 or SLC27A2 or ACSL1 or ACSL6 or ACSL5 | -
arm_HMR_1160: (arm) | 5-oxo-12(R)-hydroxy-eicosa-(8E,10E,14Z)-trienoyl-CoA + AMP + PPi → pmet_HMR_1160 | peroxisome | - | ACSL4 or ACSL3 or SLC27A2 or ACSL1 or ACSL6 or ACSL5 | -
arm_HMR_1161: (arm) | 5-oxo-12(R)-hydroxy-eicosa-(8E,10E,14Z)-trienoyl-CoA + O2 → pmet_HMR_1161 | mitochondria | - | ACOX3 or ACOX1 | -
arm_HMR_1162: (arm) | 5-oxo-12(R)-hydroxy-eicosa-(8E,10E,14Z)-trienoyl-CoA + O2 → pmet_HMR_1162 | peroxisome | - | ACOX3 or ACOX1 | -
arm_HMR_1163: (arm) | 5-oxo-12(R)-hydroxy-eicosa-(2E,8E,10E,14Z)-tetraenoyl-CoA + H2O → pmet_HMR_1163 | mitochondria | - | HADHA or ECHS1 | -